One carbon pool by folate in Klebsiella pneumoniae KCTC 2242
Subsystem of Path2Models BMID000000142801, a genome-scale metabolic model of Klebsiella pneumoniae KCTC 2242. It holds 26 reactions and 19 genes.
The model assigns no subsystems; reactions are grouped by the KEGG pathway of their KEGG reaction, so a group may be only a fragment of its pathway. Arrows are two-way because the pipeline did not curate directions.

1. 5,10-Methylenetetrahydrofolate:dUMP C-methyltransferase (MNXR5095_i), EC 2.1.1.45
   (6R)-5,10-methylenetetrahydrofolate + dUMP <=> dTMP + dihydrofolate(2-)  (intracellular)
   Genes: KPN2242_19130
   KEGG R02101

2. 5,6,7,8-tetrahydrofolate:NAD+ oxidoreductase (MNXR14705_i), EC 1.5.1.3
   H(+) + NADH(2-) + dihydrofolate(2-) <=> (6S)-5,6,7,8-tetrahydrofolate + NAD(+)  (intracellular)
   Genes: KPN2242_02655 or KPN2242_10400
   KEGG R00936

3. dihydrofolate:NAD+ oxidoreductase (MNXR14999_i), EC 1.5.1.3
   H(+) + NADH(2-) + folate <=> dihydrofolate(2-) + NAD(+)  (intracellular)
   Genes: KPN2242_02655
   KEGG R02235

4. 5,6,7,8-tetrahydrofolate:NADP+ oxidoreductase (MNXR1561_i), EC 1.5.1.3
   H(+) + dihydrofolate(2-) + NADPH <=> NADP(+) + (6S)-5,6,7,8-tetrahydrofolate  (intracellular)
   Genes: KPN2242_02655 or KPN2242_10400
   KEGG R00939

5. dihydrofolate:NADP+ oxidoreductase (MNXR2269_i), EC 1.5.1.3
   H(+) + NADPH + folate <=> dihydrofolate(2-) + NADP(+)  (intracellular)
   Genes: KPN2242_02655
   KEGG R02236

6. 5-methyltetrahydrofolate:NADP+ oxidoreductase (MNXR3645_i), EC 1.5.1.20, 1.7.99.5
   H(+) + (6R)-5,10-methylenetetrahydrofolate + NADPH <=> 5-methyltetrahydrofolate(2-) + NADP(+)  (intracellular)
   Genes: KPN2242_24240
   KEGG R01224

7. 5-Methyltetrahydrofolate:L-homocysteine S-methyltransferase (MNXR3495_i), EC 2.1.1.13, 2.1.1.14
   L-methionine zwitterion + (6S)-5,6,7,8-tetrahydrofolate <=> homocysteine zwitterion + 5-methyltetrahydrofolate(2-)  (intracellular)
   Genes: KPN2242_00035 or KPN2242_03995 or KPN2242_10900 or KPN2242_13735 or KPN2242_24625
   KEGG R00946

8. 5-methyltetrahydrofolate:NAD+ oxidoreductase (MNXR3644_i), EC 1.5.1.20
   H(+) + NADH(2-) + (6R)-5,10-methylenetetrahydrofolate <=> 5-methyltetrahydrofolate(2-) + NAD(+)  (intracellular)
   Genes: KPN2242_24240
   KEGG R07168

9. 5-methyltetrahydrofolate:ferredoxin oxidoreductase (MNXR8683_i), EC 1.5.7.1
   2 H(+) + 2 reduced ferredoxin + (6R)-5,10-methylenetetrahydrofolate <=> 2 oxidized ferredoxin + 5-methyltetrahydrofolate(2-)  (intracellular)
   Genes: KPN2242_24240
   KEGG R01217

10. 5,6,7,8-tetrahydrofolate:NAD+ oxidoreductase (MNXR14706_i), EC 1.5.1.3
   2 H(+) + 2 NADH(2-) + folate <=> (6S)-5,6,7,8-tetrahydrofolate + 2 NAD(+)  (intracellular)
   Genes: KPN2242_02655
   KEGG R00937

11. 5,10-methylenetetrahydrofolate:NAD+ oxidoreductase (MNXR3643_i), EC 1.5.1.15, 1.5.1.5
   (6R)-5,10-methylenetetrahydrofolate + NAD(+) <=> NADH(2-) + (6R)-5,10-methenyltetrahydrofolate  (intracellular)
   Genes: KPN2242_04830
   KEGG R01218

12. R04326 (MNXR15637_i), EC 2.1.2.2
   H2O + N(1)-(5-phospho-D-ribosyl)glycinamide(1-) + (6R)-5,10-methenyltetrahydrofolate <=> 2 H(+) + N(2)-formyl-N(1)-(5-phospho-D-ribosyl)glycinamide(2-) + (6S)-5,6,7,8-tetrahydrofolate  (intracellular)
   Genes: KPN2242_14800 or KPN2242_17190
   KEGG R04326

13. 10-Formyltetrahydrofolate:5'-phosphoribosylglycinamide formyltransferase (MNXR2551_i), EC 2.1.2.2
   H(+) + N(2)-formyl-N(1)-(5-phospho-D-ribosyl)glycinamide(2-) + (6S)-5,6,7,8-tetrahydrofolate <=> 10-formyltetrahydrofolate(2-) + N(1)-(5-phospho-D-ribosyl)glycinamide(1-)  (intracellular)
   Genes: KPN2242_14800 or KPN2242_17190 or KPN2242_24890
   KEGG R04325

14. 10-Formyltetrahydrofolate:5'-phosphoribosyl-5-amino-4-imidazolecarboxamide formyltransferase (MNXR588_i), EC 2.1.2.3
   10-formyltetrahydrofolate(2-) + 5-amino-1-(5-phospho-D-ribosyl)imidazole-4-carboxamide(2-) <=> 5-formamido-1-(5-phospho-D-ribosyl)imidazole-4-carboxamide(2-) + (6S)-5,6,7,8-tetrahydrofolate  (intracellular)
   Genes: KPN2242_24890 or KPN2242_14800 or KPN2242_17190
   KEGG R04560

15. 5,10-Methylenetetrahydrofolate:glycine hydroxymethyltransferase (MNXR2619_i), EC 2.1.2.1
   (6R)-5,10-methylenetetrahydrofolate + H2O + glycine <=> L-serine + (6S)-5,6,7,8-tetrahydrofolate  (intracellular)
   Genes: KPN2242_17450 or KPN2242_19835
   KEGG R00945

16. S-aminomethyldihydrolipoylprotein:(6S)-tetrahydrofolate aminomethyltransferase (ammonia-forming) (MNXR55550_i), EC 2.1.2.10
   NH4(+) + dihydrolipoylprotein + (6R)-5,10-methylenetetrahydrofolate <=> (6S)-5,6,7,8-tetrahydrofolate + S(8)-aminomethyldihydrolipoylprotein  (intracellular)
   Genes: KPN2242_19835 or KPN2242_17450
   KEGG R04125

17. 10-Formyltetrahydrofolate amidohydrolase (MNXR2317_i), EC 3.5.1.10
   H2O + 10-formyltetrahydrofolate(2-) <=> H(+) + formate + (6S)-5,6,7,8-tetrahydrofolate  (intracellular)
   Genes: KPN2242_14050
   KEGG R00944

18. Formate:tetrahydrofolate ligase (ADP-forming) (MNXR2319_i), EC 3.5.4.9, 6.3.4.3
   ATP + formate + (6S)-5,6,7,8-tetrahydrofolate <=> 10-formyltetrahydrofolate(2-) + ADP + phosphate  (intracellular)
   Genes: KPN2242_14800 or KPN2242_17190 or KPN2242_24890
   KEGG R00943

19. 5,10-Methenyltetrahydrofolate 5-hydrolase (decyclizing) (MNXR3641_i), EC 3.5.4.9, 6.3.4.3
   H2O + (6R)-5,10-methenyltetrahydrofolate <=> H(+) + 10-formyltetrahydrofolate(2-)  (intracellular)
   Genes: KPN2242_04830
   KEGG R01655

20. 10-Formyltetrahydrofolate:L-methionyl-tRNA N-formyltransferase (MNXR55425_i), EC 2.1.2.9
   (6S)-5,6,7,8-tetrahydrofolate + N-formylmethionyl-tRNA(fMet) <=> 10-formyltetrahydrofolate(2-) + Met-tRNA(Met)  (intracellular)
   Genes: KPN2242_21445
   KEGG R03940

21. 5,6,7,8-tetrahydrofolate:NADP+ oxidoreductase (MNXR14707_i), EC 1.5.1.3
   2 H(+) + 2 NADPH + folate <=> 2 NADP(+) + (6S)-5,6,7,8-tetrahydrofolate  (intracellular)
   Genes: KPN2242_02655
   KEGG R00940

22. 5,10-methylenetetrahydrofolate:NADP+ oxidoreductase (MNXR3642_i), EC 1.5.1.5
   (6R)-5,10-methylenetetrahydrofolate + NADP(+) <=> (6R)-5,10-methenyltetrahydrofolate + NADPH  (intracellular)
   Genes: KPN2242_04830
   KEGG R01220

23. 5-Formyltetrahydrofolate cyclo-ligase (ADP-forming) (MNXR55443_i), EC 6.3.3.2
   H(+) + ATP + 5-Formyltetrahydrofolate <=> H(+) + (6R)-5,10-methenyltetrahydrofolate + ADP + phosphate  (intracellular)
   Genes: KPN2242_19865
   KEGG R02301

24. S-Aminomethyldihydrolipoylprotein:(6S)-tetrahydrofolate aminomethyltransferase (ammonia-forming) (MNXR55428_i), EC 2.1.2.10
   H2O + (6R)-5,10-methenyltetrahydrofolate <=> H(+) + 5-Formyltetrahydrofolate  (intracellular)
   Genes: KPN2242_19835
   KEGG R02300

25. 5-Formiminotetrahydrofolate:L-glutamate N-formiminotransferase (MNXR32839_i), EC 2.1.2.5, 4.3.1.4
   L-glutamate + 5-formimidoyltetrahydrofolate(2-) <=> N-formimidoyl-L-glutamate(1-) + (6S)-5,6,7,8-tetrahydrofolate  (intracellular)
   Genes: KPN2242_06760
   KEGG R02287

26. 5,10-Methylenetetrahydrofolate:D-alanine 2-hydroxymethyltransferase (MNXR14750_i), EC 2.1.2.7
   D-alanine zwitterion + (6R)-5,10-methylenetetrahydrofolate + H2O <=> 2-methylserine zwitterion + (6S)-5,6,7,8-tetrahydrofolate  (intracellular)
   Genes: KPN2242_17450 or KPN2242_19835
   KEGG R01225